# Carbapenem biosynthesis - Burkholderia thailandensis E264
KEGG pathway bte00332
Organism: Burkholderia thailandensis E264 (Prokaryotes > Bacteria > Betaproteobacteria > Burkholderia)
The steps and any description are KEGG's general ones. This genome's genes are matched to them by orthology.
Class: Metabolism > Biosynthesis of other secondary metabolites

Carbapenems are broad-spectrum beta-lactam antibiotics, which are often considered as the antibiotics of last resort. A naturally occurring carbapenem, thienamycin, was first discovered in Streptomyces cattleya. This diagram shows how a simple carbapenem, carbapenem-3-carboxylate, is synthesized from malonyl-CoA and pyrroline-5-carboxylate. For structurally complex carbapenems, such as thienamycin, olivanic acid, epi-thienamycin and carbapenems of the OA-6129 group, uncertainty remains about the mechanism and timing for the inversion of the C-5 carbapenam bridgehead, the desaturation of the C-2/C-3 bond and the attachment of the C-2 and C-6 side chains.

## Reactions
L-Glutamate => L-Glutamyl 5-phosphate. ATP + L-Glutamate <=> ADP + L-Glutamyl 5-phosphate (R00239, EC 2.7.2.11). Catalysed by glutamate 5-kinase: proB (BTH_I1143).
L-Glutamyl 5-phosphate => L-Glutamate 5-semialdehyde. L-Glutamate 5-semialdehyde + Orthophosphate + NADP+ <=> L-Glutamyl 5-phosphate + NADPH + H+ (R03313, EC 1.2.1.41). Catalysed by glutamate-5-semialdehyde dehydrogenase: proA (BTH_I1214).
